Lactobacillus gasseri strain 505 (Tjmoutinho/Lactobacillus): Nicotinate and nicotinamide metabolism
Organism: Lactobacillus gasseri
8 reactions and 10 genes.
The model file names no subsystems; reactions are grouped by the subsystem or pathway that their identifiers have in BiGG, VMH, KEGG or MetaCyc, so a group may be only a fragment of its pathway.

- H2O + Nicotinamide -> NH3 + Niacin in the cytosol. Nicotinamide amidohydrolase (EC 3.5.1.19, 3.5.1.4), encoded by 1596__SBML_DOT&SBML_DOT__peg_._2041 or 1596__SBML_DOT&SBML_DOT__peg_._250 or 1596__SBML_DOT&SBML_DOT__peg_._336.
- PPi + Nicotinate ribonucleotide <-> PRPP + Niacin in the cytosol. Nicotinate D-ribonucleotide:diphosphate phosphoribosyltransferase (EC 2.4.2.11), encoded by 1596__SBML_DOT&SBML_DOT__peg_._1853 or 1596__SBML_DOT&SBML_DOT__peg_._2040.
- H+ + PRPP + Quinolinate -> CO2 + PPi + Nicotinate ribonucleotide in the cytosol. Nicotinate-nucleotide:pyrophosphate phosphoribosyltransferase (carboxylating) (EC 2.4.2.19), encoded by 1596__SBML_DOT&SBML_DOT__peg_._1176.
- ATP + Nicotinate ribonucleotide <-> PPi + Deamido-NAD in the cytosol. ATP:nicotinamide-nucleotide adenylyltransferase (EC 2.7.7.1, 2.7.7.18), encoded by 1596__SBML_DOT&SBML_DOT__peg_._1682 or 1596__SBML_DOT&SBML_DOT__peg_._1682.
- ATP + NH3 + Deamido-NAD -> NAD + PPi + AMP + 2 H+ in the cytosol. deamido-NAD+:ammonia ligase (AMP-forming) (EC 6.3.1.5, 6.3.5.1), encoded by 1596__SBML_DOT&SBML_DOT__peg_._1852.
- ATP + N-Ribosylnicotinamide <-> ADP + H+ + Nicotinamide ribonucleotide in the cytosol. ATP:N-ribosylnicotinamide 5'-phosphotransferase (EC 2.7.1.22), encoded by 1596__SBML_DOT&SBML_DOT__peg_._204.
- ATP + Nicotinamide ribonucleotide <-> NAD + PPi in the cytosol. ATP:nicotinamide-nucleotide adenylyltransferase (EC 2.7.7.1, 2.7.7.18), encoded by 1596__SBML_DOT&SBML_DOT__peg_._1682.
- ATP + NAD <-> NADP + ADP + H+ in the cytosol. ATP:NAD+ 2'-phosphotransferase (EC 2.7.1.23), encoded by 1596__SBML_DOT&SBML_DOT__peg_._369.

Genes: 1596__SBML_DOT&SBML_DOT__peg_._1176, 1596__SBML_DOT&SBML_DOT__peg_._2041, 1596__SBML_DOT&SBML_DOT__peg_._250, 1596__SBML_DOT&SBML_DOT__peg_._336, 1596__SBML_DOT&SBML_DOT__peg_._1682, 1596__SBML_DOT&SBML_DOT__peg_._1853, 1596__SBML_DOT&SBML_DOT__peg_._2040, 1596__SBML_DOT&SBML_DOT__peg_._204, 1596__SBML_DOT&SBML_DOT__peg_._369, 1596__SBML_DOT&SBML_DOT__peg_._1852